One subsystem of Lactobacillus plantarum strain NI326 (Tjmoutinho/Lactobacillus), a genome-scale metabolic model of Lactiplantibacillus plantarum: 8 reactions and 6 genes.
The model file names no subsystems; reactions are grouped by the subsystem or pathway that their identifiers have in BiGG, VMH, KEGG or MetaCyc, so a group may be only a fragment of its pathway.

1. D-ribulose 5-phosphate formate-lyase (L-3,4-dihydroxybutan-2-one 4-phosphate-forming), EC 4.1.99.12
   D-Ribulose5-phosphate => Formate + H+ + 3-4-dihydroxy-2-butanone4-phosphate  (cytosol)
   Genes: 1590_._593_._peg_._1231 and 1590_._593_._peg_._1231

2. 5-amino-6-(D-ribitylamino)uracil butanedionetransferase, EC 2.5.1.78
   4--1-D-Ribitylamino-5-aminouracil + 3-4-dihydroxy-2-butanone4-phosphate <=> 2 H2O + Phosphate + H+ + 6-7-Dimethyl-8--1-D-ribityllumazine  (cytosol)
   Genes: 1590_._593_._peg_._1232

3. 6,7-Dimethyl-8-(1-D-ribityl)lumazine:6,7-dimethyl-8-(1-D-ribityl)lumazine 2,3-butanediyltransferase, EC 2.5.1.9
   H+ + 2 6-7-Dimethyl-8--1-D-ribityllumazine => Riboflavin + 4--1-D-Ribitylamino-5-aminouracil  (cytosol)
   Genes: 1590_._593_._peg_._1230

4. ATP:riboflavin 5'-phosphotransferase, EC 2.7.1.26
   ATP + Riboflavin <=> ADP + FMN + H+  (cytosol)
   Genes: (1590_._593_._peg_._1749 or 1590_._593_._peg_._695) and (1590_._593_._peg_._1749 or 1590_._593_._peg_._695)

5. ATP:FMN adenylyltransferase, EC 2.7.7.2
   ATP + FMN => PPi + FAD  (cytosol)
   Genes: (1590_._593_._peg_._1749 or 1590_._593_._peg_._695) and (1590_._593_._peg_._1749 or 1590_._593_._peg_._695)

6. GTP 7,8-8,9-dihydrolase (diphosphate-forming), EC 3.5.4.25
   3 H2O + GTP => PPi + Formate + 3 H+ + 2,5-Diamino-6-(5'-phosphoribosylamino)-4-pyrimidineone  (cytosol)
   Genes: 1590_._593_._peg_._1231

7. 2,5-Diamino-6-hydroxy-4-(5-phosphoribosylamino)-pyrimidine 2-aminohydrolase, EC 3.5.4.26
   H2O + H+ + 2,5-Diamino-6-(5'-phosphoribosylamino)-4-pyrimidineone => NH3 + 5-Amino-6--5-phosphoribosylaminouracil  (cytosol)
   Genes: 1590_._593_._peg_._1229 and 1590_._593_._peg_._1229

8. 5-amino-6-(5-phosphoribitylamino)uracil:NADP+ 1'-oxidoreductase, EC 1.1.1.193
   NADP + 5-Amino-6--5-phosphoribitylaminouracil <=> NADPH + H+ + 5-Amino-6--5-phosphoribosylaminouracil  (cytosol)
   Genes: 1590_._593_._peg_._1229 or 1590_._593_._peg_._1229

Subsystem: Riboflavin metabolism